Organism: Bos taurus
Category: Metabolic
Propagated by homology from PW036216

Reactions and transport
1. NADH + Dihydroxyacetone phosphate + Hydrogen Ion => NAD + Glycerol 3-phosphate; enzyme: Glycerol-3-phosphate dehydrogenase [NAD(+)], cytoplasmic (GPD1)
2. Heneicosanoyl-CoA + Glycerol 3-phosphate => Coenzyme A + LPA(21:0/0:0); enzyme: Dihydroxyacetone phosphate acyltransferase (GNPAT)
3. Transport: LPA(21:0/0:0) [Mitochondrial Outer Membrane] => LPA(21:0/0:0) [Endoplasmic Reticulum Membrane]
4. LPA(21:0/0:0) + Lauroyl-CoA => Coenzyme A + PA(21:0/12:0); enzyme: 1-acyl-sn-glycerol-3-phosphate acyltransferase alpha (AGPAT1)
5. Water + PA(21:0/12:0) => DG(21:0/12:0/0:0) + Phosphate; enzyme: Lipin 1 (LPIN1)
6. DG(21:0/12:0/0:0) + Anteisotridecanoyl-CoA => Coenzyme A + TG(21:0/12:0/a-13:0); enzyme: Diacylglycerol O-acyltransferase 1 (DGAT1)

Linked pathways
Glycolysis via Dihydroxyacetone phosphate

Proteins
Glycerol-3-phosphate dehydrogenase [NAD(+)], cytoplasmic (GPD1, Q5EA88); Dihydroxyacetone phosphate acyltransferase (GNPAT, A4IF87); Lipin 1 (LPIN1, E1BPE8); Diacylglycerol O-acyltransferase 1 (DGAT1, Q8MK44); 1-acyl-sn-glycerol-3-phosphate acyltransferase alpha (AGPAT1, Q95JH2)

Metabolites
Anteisotridecanoyl-CoA; Coenzyme A; DG(21:0/12:0/0:0); Dihydroxyacetone phosphate; Glycerol 3-phosphate; Heneicosanoyl-CoA; Hydrogen Ion; LPA(21:0/0:0); Lauroyl-CoA; NAD; NADH; PA(21:0/12:0); Phosphate; TG(21:0/12:0/a-13:0); Water

Summary
A triglyceride (TG, triacylglycerol, TAG, or triacylglyceride) is an ester derived from glycerol and three fatty acids. Triglycerides are the main constituents of body fat in humans and other animals, as well as vegetable fat. They are also present in the blood to enable the bidirectional transference of adipose fat and blood glucose from the liver, and are a major component of human skin oils (Wikipedia). De novo biosynthesis of triglycerides is also known as the phosphatidic acid pathway, and it is mainly associated with the liver and adipose tissue. All membrane-localized enzymes are coloured dark green in the image. First, dihydroxyacetone phosphate (or glycerone phosphate) from glycolysis is used by the cytosolic enzyme glycerol-3-phosphate dehydrogenase [NAD(+)] to synthesize sn-glycerol 3-phosphate. Second, the mitochondrial outer membrane enzyme glycerol-3-phosphate acyltransferase esterifies an acyl-group to the sn-1 position of sn-glycerol 3-phosphate to form 1-acyl-sn-glycerol 3-phosphate (lysophosphatidic acid or LPA). The next three steps are localized to the endoplasmic reticulum membrane. The enzyme 1-acyl-sn-glycerol-3-phosphate acyltransferase converts LPA into phosphatidic acid (1,2-diacyl-sn-glycerol 3-phosphate) by esterifying an acyl-group to the sn-2 position of the glycerol backbone. Next, magnesium-dependent phosphatidate phosphatase catalyzes the conversion of phosphatidic acid into diacylglycerol. Last, the enzyme diacylglycerol O-acyltransferase synthesizes triacylglycerol from diacylglycerol and a fatty acyl-CoA.

References
PMID 8944226

Pathway: De Novo Triacylglycerol Biosynthesis TG(21:0/12:0/a-13:0) (SMP0109437, PW110480)